Pathway: Microbial metabolism in diverse environments - Alkalicoccus halolimnae (part 2 of 2)
KEGG pathway ahal01120
Organism: Alkalicoccus halolimnae (Prokaryotes > Bacteria > Bacilli > Alkalicoccus)
Genes are placed on KEGG's reference pathway by orthology. The organism may not use every step.

Further reactions:
- Succinate semialdehyde <=> Succinate. Succinate semialdehyde + NAD+ + H2O <=> Succinate + NADH + H+ (R00713, EC 1.2.1.16). Catalysed by succinate-semialdehyde dehydrogenase / glutarate-semialdehyde dehydrogenase: FTX54_015090, FTX54_016240.
- Succinate semialdehyde <=> Succinate. Succinate semialdehyde + NADP+ + H2O <=> Succinate + NADPH + H+ (R00714, EC 1.2.1.16, 1.2.1.79). Catalysed by succinate-semialdehyde dehydrogenase / glutarate-semialdehyde dehydrogenase: FTX54_015090, FTX54_016240.
- (S)-3-Hydroxybutanoyl-CoA <=> Acetoacetyl-CoA. (S)-3-Hydroxybutanoyl-CoA + NADP+ <=> Acetoacetyl-CoA + NADPH + H+ (R01976, EC 1.1.1.157). Catalysed by 3-hydroxybutyryl-CoA dehydrogenase: FTX54_015710.
- L-Glutamate <=> L-Glutamine. 2 L-Glutamate + NADP+ <=> L-Glutamine + 2-Oxoglutarate + NADPH + H+ (R00114, EC 1.4.1.13). Catalysed by glutamate synthase (NADPH) large chain: gltB; glutamate synthase (NADPH) small chain: FTX54_016230.
- L-Glutamate <=> 2-Oxoglutarate. L-Glutamate + NAD+ + H2O <=> 2-Oxoglutarate + Ammonia + NADH + H+ (R00243, EC 1.4.1.2). Catalysed by glutamate dehydrogenase: FTX54_007885.
- 2-Oxoglutarate <=> Succinyl-CoA. 2-Oxoglutarate + CoA + NAD+ <=> Succinyl-CoA + CO2 + NADH + H+ (R08549, EC 1.2.1.105). Catalysed by 2-oxoglutarate dehydrogenase E1 component: FTX54_008390; dihydrolipoyl dehydrogenase: lpdA; 2-oxoglutarate dehydrogenase E2 component (dihydrolipoamide succinyltransferase): odhB (FTX54_008395).
- 4-Aminobutanoate <=> Succinate semialdehyde. 4-Aminobutanoate + 2-Oxoglutarate <=> Succinate semialdehyde + L-Glutamate (R01648, EC 2.6.1.19). Catalysed by 4-aminobutyrate aminotransferase: FTX54_003705.
- L-Glutamyl-tRNA(Glu) <=> (S)-4-Amino-5-oxopentanoate. L-Glutamyl-tRNA(Glu) + NADPH + H+ <=> (S)-4-Amino-5-oxopentanoate + tRNA(Glu) + NADP+ (R04109, EC 1.2.1.70). Catalysed by glutamyl-tRNA reductase: hemA (FTX54_012400).
- (S)-4-Amino-5-oxopentanoate <=> 5-Aminolevulinate. 5-Aminolevulinate <=> (S)-4-Amino-5-oxopentanoate (R02272, EC 5.4.3.8). Catalysed by glutamate-1-semialdehyde 2,1-aminomutase: FTX54_005900, FTX54_010540, hemL (FTX54_012375).
- 5-Aminolevulinate <=> Porphobilinogen. 2 5-Aminolevulinate <=> Porphobilinogen + 2 H2O (R00036, EC 4.2.1.24). Catalysed by porphobilinogen synthase: hemB (FTX54_012380).
- Porphobilinogen <=> Hydroxymethylbilane. 4 Porphobilinogen + H2O <=> Hydroxymethylbilane + 4 Ammonia (R00084, EC 2.5.1.61). Catalysed by hydroxymethylbilane synthase: hemC (FTX54_012390).
- Hydroxymethylbilane <=> Uroporphyrinogen III. Hydroxymethylbilane <=> Uroporphyrinogen III + H2O (R03165, EC 4.2.1.75). Catalysed by uroporphyrinogen-III synthase: FTX54_012385, FTX54_016430; uroporphyrinogen III methyltransferase / synthase: cobA (FTX54_004460).
- Uroporphyrinogen III <=> Precorrin 2. 2 S-Adenosyl-L-methionine + Uroporphyrinogen III <=> 2 S-Adenosyl-L-homocysteine + Precorrin 2 (R03194, EC 2.1.1.107). Catalysed by uroporphyrin-III C-methyltransferase: cobA (FTX54_001625), cobA (FTX54_016440); uroporphyrinogen III methyltransferase / synthase: cobA.
- Isocitrate <=> Glyoxylate. Isocitrate <=> Succinate + Glyoxylate (R00479, EC 4.1.3.1). Catalysed by isocitrate/methylisocitrate lyase: aceA.
- 3-Phospho-D-glycerate <=> 3-Phosphonooxypyruvate. 3-Phospho-D-glycerate + NAD+ <=> 3-Phosphonooxypyruvate + NADH + H+ (R01513, EC 1.1.1.95). Catalysed by D-3-phosphoglycerate dehydrogenase / 2-oxoglutarate reductase: serA (FTX54_007845).
- D-Glyceraldehyde 3-phosphate <=> 3-Phospho-D-glycerate. D-Glyceraldehyde 3-phosphate + NADP+ + H2O <=> 3-Phospho-D-glycerate + NADPH + H+ (R01058, EC 1.2.1.9). Catalysed by glyceraldehyde-3-phosphate dehydrogenase (NADP+): FTX54_013480.
- Glycerone phosphate <=> Methylglyoxal. Glycerone phosphate <=> Methylglyoxal + Orthophosphate (R01016, EC 4.2.3.3). Catalysed by methylglyoxal synthase: mgsA (FTX54_008115).
- D-Ribose 5-phosphate <=> 5-Phospho-alpha-D-ribose 1-diphosphate. ATP + D-Ribose 5-phosphate <=> AMP + 5-Phospho-alpha-D-ribose 1-diphosphate (R01049, EC 2.7.6.1). Catalysed by ribose-phosphate pyrophosphokinase: FTX54_000290, FTX54_008435.
- D-Lysine <=> 6-Amino-2-oxohexanoate. D-Lysine + 2-Oxo acid <=> 6-Amino-2-oxohexanoate + D-Amino acid (R02851, EC 2.6.1.21). Catalysed by D-alanine transaminase: FTX54_012355.
- L-Serine <=> O-Acetyl-L-serine. L-Serine + Acetyl-CoA <=> O-Acetyl-L-serine + CoA (R00586, EC 2.3.1.30). Catalysed by serine O-acetyltransferase: epsC (FTX54_000555).
- Hydrogen sulfide + O-Acetyl-L-serine <=> Acetate + L-Cysteine. O-Acetyl-L-serine + Hydrogen sulfide <=> L-Cysteine + Acetate (R00897, EC 2.5.1.47). Catalysed by cysteine synthase: cysK (FTX54_000370), cysK (FTX54_013125).
- L-Serine <=> 5,10-Methylenetetrahydromethanopterin. L-Serine + 5,6,7,8-Tetrahydromethanopterin <=> 5,10-Methylenetetrahydromethanopterin + Glycine + H2O (R09099, EC 2.1.2.1). Catalysed by glycine hydroxymethyltransferase: glyA.
- 2-Phospho-D-glycerate <=> 3-Phospho-D-glycerate (R01518, EC 5.4.2.12). Catalysed by 2,3-bisphosphoglycerate-independent phosphoglycerate mutase: gpmI (FTX54_013900).
- alpha-D-Glucose 6-phosphate <=> beta-D-Fructose 6-phosphate (R02740, EC 5.3.1.9). Catalysed by glucose-6-phosphate isomerase: FTX54_013425.
- 4-Hydroxybenzoate <=> Phenol. 4-Hydroxybenzoate <=> Phenol + CO2 (R01238, EC 4.1.1.61). Catalysed by flavin prenyltransferase: FTX54_003165.
- Formate <=> CO2. Formate + NAD+ <=> H+ + CO2 + NADH (R00519, EC 1.17.1.9). Catalysed by formate dehydrogenase major subunit: fdhF (FTX54_014145).
- 2,3-Dihydroxytoluene <=> 2-Hydroxy-6-keto-2,4-heptadienoate. 2,3-Dihydroxytoluene + Oxygen <=> 2-Hydroxy-6-keto-2,4-heptadienoate (R04089, EC 1.13.11.2). Catalysed by catechol 2,3-dioxygenase: FTX54_003330.
- Formaldehyde <=> Formate. Formaldehyde + NAD+ + H2O <=> Formate + NADH + H+ (R00604, EC 1.2.1.46). Catalysed by glutathione-independent formaldehyde dehydrogenase: fdhA (FTX54_004990).
- S-(Hydroxymethyl)glutathione <=> S-Formylglutathione. S-(Hydroxymethyl)glutathione + NAD+ <=> S-Formylglutathione + NADH + H+ (R06983, EC 1.1.1.284). Catalysed by S-(hydroxymethyl)glutathione dehydrogenase / alcohol dehydrogenase: FTX54_001675.
- 4-Hydroxybenzaldehyde <=> 4-Hydroxybenzoate. 4-Hydroxybenzaldehyde + NADP+ + H2O <=> 4-Hydroxybenzoate + NADPH + H+ (R01294, EC 1.2.1.96). Catalysed by 4-hydroxybenzaldehyde dehydrogenase (NADP+): FTX54_014420.
- D-Gluconic acid <=> 6-Phospho-D-gluconate. ATP + D-Gluconic acid <=> ADP + 6-Phospho-D-gluconate (R01737, EC 2.7.1.12). Catalysed by gluconokinase: FTX54_001645.
- D-Gluconic acid <=> 2-Keto-D-gluconic acid. D-Gluconic acid + FAD <=> 2-Keto-D-gluconic acid + FADH2 (R01741, EC 1.1.99.3). Catalysed by gluconate 2-dehydrogenase alpha chain: FTX54_001820, FTX54_001845; gluconate 2-dehydrogenase gamma chain: FTX54_001825, FTX54_001850.
- 2-Dehydro-3-deoxy-D-gluconate <=> (4S)-4,6-Dihydroxy-2,5-dioxohexanoate. 2-Dehydro-3-deoxy-D-gluconate + NAD+ <=> (4S)-4,6-Dihydroxy-2,5-dioxohexanoate + NADH + H+ (R01542, EC 1.1.1.127). Catalysed by 2-dehydro-3-deoxy-D-gluconate 5-dehydrogenase: FTX54_011115.
- L-Aspartate 4-semialdehyde <=> (2S,4S)-4-Hydroxy-2,3,4,5-tetrahydrodipicolinate. L-Aspartate 4-semialdehyde + Pyruvate <=> (2S,4S)-4-Hydroxy-2,3,4,5-tetrahydrodipicolinate + H2O (R10147, EC 4.3.3.7). Catalysed by 4-hydroxy-tetrahydrodipicolinate synthase: dapA (FTX54_008445), dapA (FTX54_009200).
- Ectoine <=> 5-Hydroxyectoine. Ectoine + 2-Oxoglutarate + Oxygen <=> 5-Hydroxyectoine + Succinate + CO2 (R08050, EC 1.14.11.55). Catalysed by ectoine hydroxylase: thpD (FTX54_002855).
- 5-Hydroxyectoine <=> (2S,3S)-2-Acetamido-3-hydroxy-4-aminobutyrate. 5-Hydroxyectoine + H2O <=> (2S,3S)-2-Acetamido-3-hydroxy-4-aminobutyrate (R13638, EC 3.5.4.44). Catalysed by ectoine hydrolase: FTX54_013350.
- 3-Hydroxypimeloyl-CoA <=> 3-Oxopimeloyl-CoA. 3-Hydroxypimeloyl-CoA + NAD+ <=> 3-Oxopimeloyl-CoA + NADH + H+ (R05305, EC 1.1.1.35). Catalysed by 3-hydroxyacyl-CoA dehydrogenase: FTX54_013805.
- 3-Oxopimeloyl-CoA <=> Glutaryl-CoA. 3-Oxopimeloyl-CoA + CoA <=> Glutaryl-CoA + Acetyl-CoA (R05586, EC 2.3.1.16). Catalysed by acetyl-CoA acyltransferase: FTX54_013800.
- Xanthine <=> Urate. Xanthine + NAD+ + H2O <=> Urate + NADH + H+ (R02103, EC 1.17.1.4). Catalysed by xanthine dehydrogenase FAD-binding subunit: FTX54_001750; xanthine dehydrogenase iron-sulfur-binding subunit: FTX54_001760.
- Urate <=> 5-Hydroxyisourate. Urate + Oxygen + H2O <=> 5-Hydroxyisourate + Hydrogen peroxide (R02106, EC 1.7.3.3). Catalysed by urate oxidase / 2-oxo-4-hydroxy-4-carboxy-5-ureidoimidazoline decarboxylase: pucL (FTX54_001780).
- 5-Hydroxyisourate <=> 5-Hydroxy-2-oxo-4-ureido-2,5-dihydro-1H-imidazole-5-carboxylate. 5-Hydroxyisourate + H2O <=> 5-Hydroxy-2-oxo-4-ureido-2,5-dihydro-1H-imidazole-5-carboxylate (R06601, EC 3.5.2.17). Catalysed by 5-hydroxyisourate hydrolase: uraH (FTX54_001785).
- 5-Hydroxy-2-oxo-4-ureido-2,5-dihydro-1H-imidazole-5-carboxylate <=> (S)-Allantoin. 5-Hydroxy-2-oxo-4-ureido-2,5-dihydro-1H-imidazole-5-carboxylate <=> (S)-Allantoin + CO2 (R06604, EC 4.1.1.97). Catalysed by urate oxidase / 2-oxo-4-hydroxy-4-carboxy-5-ureidoimidazoline decarboxylase: pucL.
- (S)-Allantoin <=> Allantoate. (S)-Allantoin + H2O <=> Allantoate (R02425, EC 3.5.2.5). Catalysed by allantoinase: allB (FTX54_001805).
- Ammonia <=> L-Glutamine. ATP + L-Glutamate + Ammonia <=> ADP + Orthophosphate + L-Glutamine (R00253, EC 6.3.1.2). Catalysed by glutamine synthetase: glnA (FTX54_009065).
- Allantoate <=> (S)-Ureidoglycine. Allantoate + H2O <=> (S)-Ureidoglycine + Ammonia + CO2 (R02423, EC 3.5.3.9). Catalysed by allantoate deiminase: FTX54_001795, FTX54_014460.
- 1,3,7-Trimethyluric acid <=> 3,6,8-Trimethylallantoin. 1,3,7-Trimethyluric acid + Oxygen + 2 H2O <=> 3,6,8-Trimethylallantoin + CO2 + Hydrogen peroxide (R07981, EC 1.7.3.3). Catalysed by urate oxidase / 2-oxo-4-hydroxy-4-carboxy-5-ureidoimidazoline decarboxylase: pucL.
- Acrylic acid <=> Acrylamide. Acrylic acid + Ammonia <=> Acrylamide + H2O (R05551, EC 3.5.1.4). Catalysed by amidase: FTX54_001285, FTX54_001745, FTX54_004880.
- 3'-Phosphoadenylyl sulfate <=> Adenylyl sulfate. 3'-Phosphoadenylyl sulfate + H2O <=> Adenylyl sulfate + Orthophosphate (R00508, EC 3.1.3.7). Catalysed by 3'(2'), 5'-bisphosphate nucleotidase: cysQ (FTX54_015285); bifunctional oligoribonuclease and PAP phosphatase NrnA: FTX54_012805.
- O-Succinyl-L-homoserine + Hydrogen sulfide <=> L-Homocysteine + Succinate (R01288, EC 2.5.1.48). Catalysed by cystathionine gamma-synthase: FTX54_003300, FTX54_013345.
- Thiosulfate <=> Sulfite. Thiosulfate + Cyanide ion <=> Sulfite + Thiocyanate (R01931, EC 2.8.1.1). Catalysed by thiosulfate/3-mercaptopyruvate sulfurtransferase: FTX54_002075.
- D-Glucose 1-phosphate <=> UDP-glucose. UTP + D-Glucose 1-phosphate <=> Diphosphate + UDP-glucose (R00289, EC 2.7.7.9). Catalysed by UTP--glucose-1-phosphate uridylyltransferase: galU (FTX54_014855).
- UDP-glucose <=> UDP-glucuronate. UDP-glucose + H2O + 2 NAD+ <=> UDP-glucuronate + 2 NADH + 2 H+ (R00286, EC 1.1.1.22). Catalysed by UDPglucose 6-dehydrogenase: FTX54_014860.
- Ethanol <=> Acetaldehyde. Ethanol + NAD+ <=> Acetaldehyde + NADH + H+ (R00754, EC 1.1.1.1). Catalysed by S-(hydroxymethyl)glutathione dehydrogenase / alcohol dehydrogenase: FTX54_001675.
- D-Fructose 1-phosphate <=> Glycerone phosphate. D-Fructose 1-phosphate <=> Glycerone phosphate + D-Glyceraldehyde (R02568, EC 4.1.2.13). Catalysed by fructose-bisphosphate aldolase, class I: FTX54_016530; fructose-bisphosphate aldolase, class II: fba.
- alpha-D-Glucose <=> beta-D-Glucose (R01602, EC 5.1.3.3). Catalysed by aldose 1-epimerase: FTX54_006115.
- beta-D-Glucose <=> beta-D-Glucose 6-phosphate. ATP + beta-D-Glucose <=> ADP + beta-D-Glucose 6-phosphate (R01600, EC 2.7.1.2). Catalysed by glucokinase: FTX54_007260, FTX54_014445.
- alpha-D-Glucose <=> alpha-D-Glucose 6-phosphate. ATP + alpha-D-Glucose <=> ADP + alpha-D-Glucose 6-phosphate (R01786, EC 2.7.1.2). Catalysed by glucokinase: FTX54_007260, FTX54_014445.
- D-Glucose 1-phosphate <=> alpha-D-Glucose 6-phosphate (R00959, EC 5.4.2.2). Catalysed by phosphoglucomutase: FTX54_006140.
- Butanoyl-CoA <=> Crotonoyl-CoA. Butanoyl-CoA + FAD <=> FADH2 + Crotonoyl-CoA (R01175, EC 1.3.8.1). Catalysed by butyryl-CoA dehydrogenase: FTX54_015700.
- Benzoyl phosphate <=> Benzoate. Benzoyl phosphate + H2O <=> Benzoate + Orthophosphate (R01421, EC 3.6.1.7). Catalysed by acylphosphatase: FTX54_005440.
- D-Glucuronate <=> D-Fructuronate (R01482, EC 5.3.1.12). Catalysed by glucuronate isomerase: uxaC.
- L-Homoserine <=> O-Phospho-L-homoserine. ATP + L-Homoserine <=> ADP + O-Phospho-L-homoserine (R01771, EC 2.7.1.39). Catalysed by homoserine kinase: thrB (FTX54_016085).
- O-Phospho-L-homoserine <=> L-Threonine. O-Phospho-L-homoserine + H2O <=> L-Threonine + Orthophosphate (R01466, EC 4.2.3.1). Catalysed by threonine synthase: thrC (FTX54_016080).
- L-Threonine <=> Glycine. L-Threonine <=> Glycine + Acetaldehyde (R00751, EC 4.1.2.48). Catalysed by threonine aldolase: ltaE (FTX54_013235).
- L-Homoserine <=> L-Aspartate 4-semialdehyde. L-Homoserine + NAD+ <=> L-Aspartate 4-semialdehyde + NADH + H+ (R01773, EC 1.1.1.3). Catalysed by homoserine dehydrogenase: FTX54_013340, FTX54_013830, FTX54_016075.
- L-Homoserine <=> L-Aspartate 4-semialdehyde. L-Homoserine + NADP+ <=> L-Aspartate 4-semialdehyde + NADPH + H+ (R01775, EC 1.1.1.3). Catalysed by homoserine dehydrogenase: FTX54_013340, FTX54_013830, FTX54_016075.
- L-Homoserine <=> O-Succinyl-L-homoserine. Succinyl-CoA + L-Homoserine <=> CoA + O-Succinyl-L-homoserine (R01777, EC 2.3.1.46). Catalysed by homoserine O-succinyltransferase/O-acetyltransferase: metA (FTX54_016135).
- L-Rhamnose <=> L-Rhamnulose (R02437, EC 5.3.1.14). Catalysed by L-rhamnose isomerase: rhaA (FTX54_004360).
- L-Rhamnulose <=> L-Rhamnulose 1-phosphate. ATP + L-Rhamnulose <=> ADP + L-Rhamnulose 1-phosphate (R03014, EC 2.7.1.5). Catalysed by rhamnulokinase: rhaB (FTX54_004355).
- (S)-Lactaldehyde <=> (S)-Lactate. (S)-Lactaldehyde + NAD+ + H2O <=> (S)-Lactate + NADH + H+ (R01446, EC 1.2.1.22). Catalysed by lactaldehyde dehydrogenase / glycolaldehyde dehydrogenase: aldA.
- (S)-Lactate <=> Pyruvate. (S)-Lactate + NAD+ <=> Pyruvate + NADH + H+ (R00703, EC 1.1.1.27). Catalysed by L-lactate dehydrogenase: FTX54_007240.
- N-Succinyl-LL-2,6-diaminoheptanedioate <=> LL-2,6-Diaminoheptanedioate. N-Succinyl-LL-2,6-diaminoheptanedioate + H2O <=> Succinate + LL-2,6-Diaminoheptanedioate (R02734, EC 3.5.1.18). Catalysed by succinyl-diaminopimelate desuccinylase: FTX54_010810, FTX54_013215.
- LL-2,6-Diaminoheptanedioate <=> meso-2,6-Diaminoheptanedioate (R02735, EC 5.1.1.7). Catalysed by diaminopimelate epimerase: dapF (FTX54_006775).
- meso-2,6-Diaminoheptanedioate <=> L-Lysine. meso-2,6-Diaminoheptanedioate <=> L-Lysine + CO2 (R00451, EC 4.1.1.20). Catalysed by diaminopimelate decarboxylase: lysA (FTX54_007740).
- D-Fructose <=> D-Fructose 1-phosphate. Protein N(pi)-phospho-L-histidine + D-Fructose <=> Protein histidine + D-Fructose 1-phosphate (R03232, EC 2.7.1.202). Catalysed by fructose PTS system EIIA component: FTX54_014705; fructose PTS system EIIBC or EIIC component: FTX54_003580.
- D-Allose 6-phosphate <=> D-Allulose 6-phosphate (R09030, EC 5.3.1.6). Catalysed by ribose 5-phosphate isomerase B: rpiB.
- 3-Hydroxy-3-(4-methylpent-3-en-1-yl)glutaryl-CoA <=> 7-Methyl-3-oxo-6-octenoyl-CoA. 3-Hydroxy-3-(4-methylpent-3-en-1-yl)glutaryl-CoA <=> 7-Methyl-3-oxo-6-octenoyl-CoA + Acetate (R08090, EC 4.1.3.4). Catalysed by hydroxymethylglutaryl-CoA lyase: FTX54_006375.
- 7-Methyl-3-oxo-6-octenoyl-CoA <=> 5-Methylhex-4-enoyl-CoA + Acetyl-CoA. 7-Methyl-3-oxo-6-octenoyl-CoA + CoA <=> 5-Methylhex-4-enoyl-CoA + Acetyl-CoA (R08091, EC 2.3.1.16). Catalysed by acetyl-CoA acyltransferase: FTX54_013800.
- 5-Methyl-3-oxo-4-hexenoyl-CoA <=> 3-Methylcrotonyl-CoA. 5-Methyl-3-oxo-4-hexenoyl-CoA + CoA <=> 3-Methylcrotonyl-CoA + Acetyl-CoA (R08095, EC 2.3.1.16). Catalysed by acetyl-CoA acyltransferase: FTX54_013800.
- O-Phospho-L-serine <=> 3-Phosphonooxypyruvate. O-Phospho-L-serine + 2-Oxoglutarate <=> 3-Phosphonooxypyruvate + L-Glutamate (R04173, EC 2.6.1.52). Catalysed by phosphoserine aminotransferase: serC (FTX54_006490).
- 2,3,4,5-Tetrahydrodipicolinate <=> (2S,4S)-4-Hydroxy-2,3,4,5-tetrahydrodipicolinate. 2,3,4,5-Tetrahydrodipicolinate + NAD+ + H2O <=> (2S,4S)-4-Hydroxy-2,3,4,5-tetrahydrodipicolinate + NADH + H+ (R04198, EC 1.17.1.8). Catalysed by 4-hydroxy-tetrahydrodipicolinate reductase: dapB (FTX54_008110).
- 2,3,4,5-Tetrahydrodipicolinate <=> (2S,4S)-4-Hydroxy-2,3,4,5-tetrahydrodipicolinate. 2,3,4,5-Tetrahydrodipicolinate + NADP+ + H2O <=> (2S,4S)-4-Hydroxy-2,3,4,5-tetrahydrodipicolinate + NADPH + H+ (R04199, EC 1.17.1.8). Catalysed by 4-hydroxy-tetrahydrodipicolinate reductase: dapB.
- N-Succinyl-LL-2,6-diaminoheptanedioate <=> N-Succinyl-2-L-amino-6-oxoheptanedioate. N-Succinyl-LL-2,6-diaminoheptanedioate + 2-Oxoglutarate <=> N-Succinyl-2-L-amino-6-oxoheptanedioate + L-Glutamate (R04475, EC 2.6.1.17). Catalysed by acetylornithine/N-succinyldiaminopimelate aminotransferase: FTX54_008550.
- 3-Sulfocatechol <=> 2-Hydroxymuconate. 3-Sulfocatechol + Oxygen + H2O <=> 2-Hydroxymuconate + Sulfite (R07795, EC 1.13.11.2). Catalysed by catechol 2,3-dioxygenase: FTX54_003330.
- Parathion <=> Paraoxon. Parathion + [Reduced NADPH---hemoprotein reductase] + Oxygen <=> Paraoxon + [Oxidized NADPH---hemoprotein reductase] + Sulfur + H2O (R05259, EC 1.14.14.1). Catalysed by cytochrome P450 / NADPH-cytochrome P450 reductase: FTX54_004090.
- Chloroacetaldehyde <=> Chloroacetic acid. Chloroacetaldehyde + NAD+ + H2O <=> Chloroacetic acid + NADH + H+ (R05286, EC 1.2.1.3). Catalysed by aldehyde dehydrogenase (NAD+): FTX54_005410.
- Chloroacetic acid <=> Glycolate. Chloroacetic acid + H2O <=> Glycolate + Hydrochloric acid (R05287, EC 3.8.1.2). Catalysed by 2-haloacid dehalogenase: FTX54_002955, FTX54_011280.
- trans-3-Chloro-2-propene-1-ol <=> trans-3-Chloroallyl aldehyde. trans-3-Chloro-2-propene-1-ol + NAD+ <=> trans-3-Chloroallyl aldehyde + NADH + H+ (R05233, EC 1.1.1.1). Catalysed by S-(hydroxymethyl)glutathione dehydrogenase / alcohol dehydrogenase: FTX54_001675.
- trans-3-Chloroallyl aldehyde <=> trans-3-Chloroacrylic acid. trans-3-Chloroallyl aldehyde + H2O <=> trans-3-Chloroacrylic acid + 2 H+ (R05237, EC 1.2.1.3). Catalysed by aldehyde dehydrogenase (NAD+): FTX54_005410.
- cis-3-Chloro-2-propene-1-ol <=> cis-3-Chloroallyl aldehyde. cis-3-Chloro-2-propene-1-ol + NAD+ <=> cis-3-Chloroallyl aldehyde + NADH + H+ (R05234, EC 1.1.1.1). Catalysed by S-(hydroxymethyl)glutathione dehydrogenase / alcohol dehydrogenase: FTX54_001675.
- cis-3-Chloroallyl aldehyde <=> cis-3-Chloroacrylic acid. cis-3-Chloroallyl aldehyde + H2O <=> cis-3-Chloroacrylic acid + 2 H+ (R05238, EC 1.2.1.3). Catalysed by aldehyde dehydrogenase (NAD+): FTX54_005410.
- 3-Vinylcatechol <=> 2-Hydroxy-6-oxoocta-2,4,7-trienoate. 3-Vinylcatechol + Oxygen <=> 2-Hydroxy-6-oxoocta-2,4,7-trienoate (R05404, EC 1.13.11.2). Catalysed by catechol 2,3-dioxygenase: FTX54_003330.
- Benzoylacetyl-CoA <=> Benzoyl-CoA. Benzoylacetyl-CoA + CoA <=> Benzoyl-CoA + Acetyl-CoA (R05506, EC 2.3.1.16). Catalysed by acetyl-CoA acyltransferase: FTX54_013800.
- 4-Chlorocatechol <=> 5-Chloro-2-hydroxymuconic semialdehyde. 4-Chlorocatechol + Oxygen <=> 5-Chloro-2-hydroxymuconic semialdehyde (R05406, EC 1.13.11.2). Catalysed by catechol 2,3-dioxygenase: FTX54_003330.
- Lactoyl-CoA <=> (S)-Lactate. Lactoyl-CoA + Acetate <=> (S)-Lactate + Acetyl-CoA (R05508, EC 2.8.3.1). Catalysed by propionate CoA-transferase: FTX54_015535.
- D-Mannonate <=> 2-Dehydro-3-deoxy-D-gluconate. D-Mannonate <=> 2-Dehydro-3-deoxy-D-gluconate + H2O (R05606, EC 4.2.1.8). Catalysed by mannonate dehydratase: uxuA (FTX54_015015).
- 4-Hydroxyphenacyl alcohol <=> 4-Hydroxybenzoate. 4-Hydroxyphenacyl alcohol + Oxygen <=> 4-Hydroxybenzoate + Formate (R01305, EC 1.13.11.41). Catalysed by 2,4'-dihydroxyacetophenone dioxygenase: FTX54_002060.
- 1-Hydroxymethylnaphthalene <=> 1-Naphthaldehyde. 1-Hydroxymethylnaphthalene + NAD+ <=> 1-Naphthaldehyde + NADH + H+ (R06917, EC 1.1.1.1). Catalysed by S-(hydroxymethyl)glutathione dehydrogenase / alcohol dehydrogenase: FTX54_001675.
- (2-Naphthyl)methanol <=> 2-Naphthaldehyde. (2-Naphthyl)methanol + NAD+ <=> 2-Naphthaldehyde + NADH + H+ (R06927, EC 1.1.1.1). Catalysed by S-(hydroxymethyl)glutathione dehydrogenase / alcohol dehydrogenase: FTX54_001675.
- 2-Phenylacetamide <=> Phenylacetic acid. 2-Phenylacetamide + H2O <=> Phenylacetic acid + Ammonia (R02540, EC 3.5.1.4). Catalysed by amidase: FTX54_001285, FTX54_001745, FTX54_004880.
- Benzamide <=> Benzoate. Benzamide + H2O <=> Benzoate + Ammonia (R05590, EC 3.5.1.4). Catalysed by amidase: FTX54_001285, FTX54_001745, FTX54_004880.
- L-Fucose <=> L-Fucono-1,5-lactone. L-Fucose + NAD+ <=> L-Fucono-1,5-lactone + NADH + H+ (R08926, EC 1.1.1.122). Catalysed by D-threo-aldose 1-dehydrogenase: FTX54_001865.
- scyllo-Inositol <=> 2,4,6/3,5-Pentahydroxycyclohexanone. scyllo-Inositol + NADP+ <=> 2,4,6/3,5-Pentahydroxycyclohexanone + NADPH + H+ (R09954, EC 1.1.1.-). Catalysed by scyllo-inositol 2-dehydrogenase (NADP+): FTX54_005730.
- 4-Hydroxy-3-methylbenzaldehyde <=> 4-Hydroxy-3-methylbenzoate. 4-Hydroxy-3-methylbenzaldehyde + NADP+ + H2O <=> 4-Hydroxy-3-methylbenzoate + NADPH + H+ (R11195, EC 1.2.1.96). Catalysed by 4-hydroxybenzaldehyde dehydrogenase (NADP+): FTX54_014420.
- 3,24-Dioxocholest-4-en-26-oyl-CoA <=> 3-Oxochol-4-en-24-oyl-CoA. 3,24-Dioxocholest-4-en-26-oyl-CoA + CoA <=> 3-Oxochol-4-en-24-oyl-CoA + Propanoyl-CoA (R13467, EC 2.3.1.16). Catalysed by acetyl-CoA acyltransferase: FTX54_013800.
- 3,22-Dioxochol-4-en-24-oyl-CoA <=> 3-Oxopregnene-20-carboxyl-CoA. 3,22-Dioxochol-4-en-24-oyl-CoA + CoA <=> 3-Oxopregnene-20-carboxyl-CoA + Acetyl-CoA (R13471, EC 2.3.1.16). Catalysed by acetyl-CoA acyltransferase: FTX54_013800.
- 3-[(3aS,4S,5R,7aS)-5-Hydroxy-7a-methyl-1-oxooctahydro-1H-inden-4-yl]-3-oxopropanoyl-CoA <=> (3aS,4S,5R,7aS)-5-Hydroxy-7a-methyl-1-oxooctahydro-1H-indene-4-carboxyl-CoA + Acetyl-CoA. 3-[(3aS,4S,5R,7aS)-5-Hydroxy-7a-methyl-1-oxooctahydro-1H-inden-4-yl]-3-oxopropanoyl-CoA + CoA <=> (3aS,4S,5R,7aS)-5-Hydroxy-7a-methyl-1-oxooctahydro-1H-indene-4-carboxyl-CoA + Acetyl-CoA (R13479, EC 2.3.1.16). Catalysed by acetyl-CoA acyltransferase: FTX54_013800.
- 9-Carboxy-6-methyl-3,7-dioxononanoyl-CoA <=> 7-Carboxy-4-methyl-5-oxoheptanoyl-CoA. 9-Carboxy-6-methyl-3,7-dioxononanoyl-CoA + CoA <=> 7-Carboxy-4-methyl-5-oxoheptanoyl-CoA + Acetyl-CoA (R13483, EC 2.3.1.16). Catalysed by acetyl-CoA acyltransferase: FTX54_013800.

Modules complete in this genome:
- Ectoine biosynthesis, aspartate => ectoine (M00033)
- Pentose phosphate pathway, non-oxidative phase, fructose-6P => ribose-5P (M00007)
- Assimilatory sulfate reduction, sulfate => H2S (M00176)
- Assimilatory nitrate reduction, nitrate => ammonia (M00531)
- Phosphate acetyltransferase-acetate kinase pathway, acetyl-CoA => acetate (M00579)
- CAM (Crassulacean acid metabolism), dark (M00168)
